AGORA2 Streptococcus pneumoniae SP19 BS75: genome-scale metabolic model of Streptococcus pneumoniae SP19 BS75 (version 2.01)
AGORA2 reconstructs the metabolism of human-associated microbes: drafts from KBase/ModelSEED refined with the DEMETER pipeline (Heinken et al. 2023, PMID 36658342).

The model has 1106 reactions, 947 metabolites and 652 genes. Metabolites by compartment: cytosol 804, extracellular space 143.

Subsystems (reactions, genes):
- Exchange/demand reaction: 157, 109
- Transport, extracellular: 142, 122
- Glycerophospholipid metabolism: 123, 15
- Fatty acid synthesis: 92, 3
- Nucleotide interconversion: 53, 24
- Cell wall biosynthesis: 52, 21
- Glycolysis/gluconeogenesis: 30, 31
- Folate metabolism: 23, 17
- Valine, leucine, and isoleucine metabolism: 22, 14
- Pyrimidine synthesis: 22, 16
- Ubiquinone and other terpenoid-quinone biosynthesis: 21, 1
- Starch and sucrose metabolism: 19, 7
- Pentose phosphate pathway: 19, 17
- Methionine and cysteine metabolism: 18, 21
- Peptide metabolism: 18, 2
- Pyruvate metabolism: 16, 18
- Aminosugar metabolism: 14, 18
- Arginine and proline metabolism: 13, 11
- Glycine, serine, alanine, and threonine metabolism: 12, 12
- Vitamin B12 metabolism: 11, 1
- CoA synthesis: 11, 11
- Purine synthesis: 11, 9
- Vitamin B2 metabolism: 11, 8
- Phenylalanine metabolism: 11, 14
- NAD metabolism: 11, 9
- Galactose metabolism: 10, 13
- Alanine and aspartate metabolism: 9, 10
- Terpenoid backbone biosynthesis: 9, 1
- Thiamine metabolism: 9, 12
- Lysine metabolism: 8, 8
- Tryptophan metabolism: 8, 10
- Fructose and mannose metabolism: 8, 9
- Plant polysaccharide degradation: 8, 1
- Purine catabolism: 7, 6
- Heme synthesis: 7, 2
- Pyrimidine catabolism: 7, 7
- Pentose and glucuronate interconversions: 6, 4
- Glutamate metabolism: 6, 5
- Glutathione metabolism: 5, 3
- Drug metabolism: 5, 3
- Squalene and cholesterol synthesis: 5, 5
- Vitamin B6 metabolism: 4, 5
- Nucleotide salvage pathway: 4, 5
- Reactions with no subsystem: 4, 5
- Urea cycle: 4, 2
- Tetrahydrobiopterin metabolism: 3, 2
- Cholesterol metabolism: 3, 2
- Hyaluronan metabolism: 3, 0
- Propanoate metabolism: 3, 4
- Tyrosine metabolism: 3, 6
- Butanoate metabolism: 2, 5
- Fatty acid oxidation: 2, 3
- Nucleotide sugar metabolism: 2, 2
- Lipopolysaccharide biosynthesis: 2, 2
- tRNA Charging: 2, 1
- ROS detoxification: 2, 2
- Benzoate degradation: 1, 1
- Ascorbate and aldarate metabolism: 1, 1
- Beta-alanine metabolism: 1, 0
- Biotin metabolism: 1, 3
- Citric acid cycle: 1, 0
- Miscellaneous: 1, 1
- Biosynthesis of siderophore group nonribosomal peptides: 1, 1
- Glyoxylate and dicarboxylate metabolism: 1, 1
- Oxidative phosphorylation: 1, 1
- Lipoate metabolism: 1, 1
- Others: 1, 2
- Sulfur metabolism: 1, 2
- Methane metabolism: 1, 0
- Unassigned: 1, 1